A KEGG organism pathway
Organism: Microbacterium sp. SGAir0570 (Prokaryotes > Bacteria > Actinomycetota > Microbacterium)
Derived from the reference map by orthology, which does not show that the pathway is active here.

## Reaction sequence 1
Step 1: Phosphoenolpyruvate + CO2 => Oxaloacetate. Orthophosphate + Oxaloacetate <=> H2O + Phosphoenolpyruvate + CO2 (R00345, EC 4.1.1.31). Catalysed by phosphoenolpyruvate carboxylase: C1N74_09305.
Step 2: Oxaloacetate => (S)-Malate. (S)-Malate + NAD+ <=> Oxaloacetate + NADH + H+ (R00342, EC 1.1.1.37). Catalysed by malate dehydrogenase: C1N74_01395.

## Reaction sequence 2 (genes listed for only part of it)
Step 1: CO2 + D-Ribulose 1,5-bisphosphate => 3-Phospho-D-glycerate. Reaction R00024. No gene is listed for this step.
Step 2: 3-Phospho-D-glycerate => 3-Phospho-D-glyceroyl phosphate. ATP + 3-Phospho-D-glycerate <=> ADP + 3-Phospho-D-glyceroyl phosphate (R01512, EC 2.7.2.3). Catalysed by phosphoglycerate kinase: pgk (C1N74_06070).
Step 3: 3-Phospho-D-glyceroyl phosphate => D-Glyceraldehyde 3-phosphate. D-Glyceraldehyde 3-phosphate + Orthophosphate + NAD+ <=> 3-Phospho-D-glyceroyl phosphate + NADH + H+ (R01061, EC 1.2.1.12). Catalysed by glyceraldehyde 3-phosphate dehydrogenase (phosphorylating): gap (C1N74_06065).
Step 4: D-Glyceraldehyde 3-phosphate <=> Glycerone phosphate (R01015, EC 5.3.1.1). Catalysed by triosephosphate isomerase (TIM): C1N74_01100, C1N74_02590, C1N74_06075.
Step 5: D-Glyceraldehyde 3-phosphate + Glycerone phosphate => D-Fructose 1,6-bisphosphate. D-Fructose 1,6-bisphosphate <=> Glycerone phosphate + D-Glyceraldehyde 3-phosphate (R01068, EC 4.1.2.13). Catalysed by fructose-bisphosphate aldolase, class II: C1N74_09140.
Step 6: D-Fructose 1,6-bisphosphate => D-Fructose 6-phosphate. D-Fructose 1,6-bisphosphate + H2O <=> D-Fructose 6-phosphate + Orthophosphate (R00762, EC 3.1.3.11). Catalysed by fructose-1,6-bisphosphatase II: glpX (C1N74_09135).
Step 7: D-Fructose 6-phosphate + D-Glyceraldehyde 3-phosphate <=> D-Erythrose 4-phosphate + D-Xylulose 5-phosphate (R01067, EC 2.2.1.1). Catalysed by transketolase: C1N74_06115, tkt (C1N74_10865), C1N74_14270.
Step 8: D-Erythrose 4-phosphate + Glycerone phosphate => Sedoheptulose 1,7-bisphosphate. Sedoheptulose 1,7-bisphosphate <=> Glycerone phosphate + D-Erythrose 4-phosphate (R01829, EC 4.1.2.13). Catalysed by fructose-bisphosphate aldolase, class II: C1N74_09140.
Step 9: From the product of step 7: D-Erythrose 4-phosphate + D-Fructose 6-phosphate => Sedoheptulose 7-phosphate + D-Glyceraldehyde 3-phosphate. Sedoheptulose 7-phosphate + D-Glyceraldehyde 3-phosphate <=> D-Erythrose 4-phosphate + D-Fructose 6-phosphate (R08575, EC 2.2.1.2). Catalysed by transaldolase: tal (C1N74_06110).
Step 10: From the product of step 8: Sedoheptulose 1,7-bisphosphate => Sedoheptulose 7-phosphate. Reaction R01845. No gene is listed for this step.
Step 11: Sedoheptulose 7-phosphate + D-Glyceraldehyde 3-phosphate <=> D-Ribose 5-phosphate + D-Xylulose 5-phosphate (R01641, EC 2.2.1.1). Catalysed by transketolase: C1N74_06115, tkt, C1N74_14270.
Step 12: D-Ribose 5-phosphate <=> D-Ribulose 5-phosphate (R01056, EC 5.3.1.6). Catalysed by ribose 5-phosphate isomerase B: C1N74_01105, C1N74_02595, C1N74_08005.
Step 13: From the product of step 11: D-Xylulose 5-phosphate => D-Ribulose 5-phosphate. D-Ribulose 5-phosphate <=> D-Xylulose 5-phosphate (R01529, EC 5.1.3.1). Catalysed by ribulose-phosphate 3-epimerase: rpe (C1N74_08660).
Step 14: D-Ribulose 5-phosphate => D-Ribulose 1,5-bisphosphate. Reaction R01523. No gene is listed for this step.

Name of this pathway: Carbon fixation in photosynthetic organisms - Microbacterium sp. SGAir0570
KEGG pathway mics00710
Class: Metabolism > Energy metabolism

## Modules complete in this genome
CAM (Crassulacean acid metabolism), dark (M00168)
